Organism: Mus musculus
Category: Metabolite Pathway / Metabolic

Description
A triglyceride (TG, triacylglycerol, TAG, or triacylglyceride) is an ester derived from glycerol and three fatty acids. Triglycerides are the main constituents of body fat in humans and other animals, as well as vegetable fat. They are also present in the blood to enable the bidirectional transference of adipose fat and blood glucose from the liver, and are a major component of human skin oils. (Wikipedia) De novo biosynthesis of triglycerides is also known as the phosphatidic acid pathway, and it is mainly associated with the liver and adipose tissue. All membrane-localized enzymes are coloured dark green in the image. First, dihydroxyacetone phosphate (or glycerone phosphate) from glycolysis is used by the cytosolic enzyme glycerol-3-phosphate dehydrogenase [NAD(+)] to synthesize sn-glycerol 3-phosphate. Second, the mitochondrial outer membrane enzyme glycerol-3-phosphate acyltransferase esterifies an acyl-group to the sn-1 position of sn-glycerol 3-phosphate to form 1-acyl-sn-glycerol 3-phosphate (lysophosphatidic acid or LPA). The next three steps are localized to the endoplasmic reticulum membrane. The enzyme 1-acyl-sn-glycerol-3-phosphate acyltransferase converts LPA into phosphatidic acid (1,2-diacyl-sn-glycerol 3-phosphate) by esterifying an acyl-group to the sn-2 position of the glycerol backbone. Next, magnesium-dependent phosphatidate phosphatase catalyzes the conversion of phosphatidic acid into diacylglycerol. Last, the enzyme diacylglycerol O-acyltransferase synthesizes triacylglycerol from diacylglycerol and a fatty acyl-CoA.

Reactions among these elements
1. Dihydroxyacetone phosphate + NADH => Glycerol 3-phosphate + NAD; catalyst: Glycerol-3-phosphate dehydrogenase [NAD(+)], cytoplasmic (Gpd1)
2. LysoPA(16:0/0:0) + α-Linolenoyl-CoA => Coenzyme A + PA(16:0/18:3(9Z,12Z,15Z)); catalyst: 1-Acyl-sn-glycerol-3-phosphate acyltransferase (Agpat2)
3. PA(16:0/18:3(9Z,12Z,15Z)) + Water => DG(16:0/18:3(9Z,12Z,15Z)/0:0) + Phosphate; catalyst: Phosphatidate phosphatase (Lpin1)
4. DG(16:0/18:3(9Z,12Z,15Z)/0:0) + cis-Vaccenoyl-CoA => TG(16:0/18:3(9Z,12Z,15Z)/18:1(11Z)) + Coenzyme A; catalyst: Diacylglycerol O-acyltransferase

Proteins
Glycerol-3-phosphate dehydrogenase [NAD(+)], cytoplasmic (Gpd1, P13707)

Metabolites
cis-Vaccenoyl-CoA; Coenzyme A; DG(16:0/18:3(9Z,12Z,15Z)/0:0); Dihydroxyacetone phosphate; Glycerol 3-phosphate; Hydrogen Ion; LysoPA(16:0/0:0); NAD; NADH; PA(16:0/18:3(9Z,12Z,15Z)); Phosphate; TG(16:0/18:3(9Z,12Z,15Z)/18:1(11Z)); Water; α-Linolenoyl-CoA

References
PMID 3027100, PMID 3755721, PMID 3015943, PMID 1721057, PMID 16682971, PMID 16141072, PMID 9299423, PMID 14656967, PMID 15367102, PMID 11792863, PMID 11138012, PMID 9789033

Pathway: De Novo Triacylglycerol Biosynthesis TG(16:0/18:3(9Z,12Z,15Z)/18:1(11Z)) (SMP0132907)